Tryptophan metabolism in an organism that the file does not name
Subsystem of OptFlux repository model recon2, a genome-scale metabolic model of an organism that the file does not name. It holds 23 reactions.

- melatonin + H2O <=> H+ + melatonin radical in the cytoplasm. RE2601, no gene assigned.
- H+ + melatonin radical <=> cyclic 3-hydroxymelatonin + H2O in the cytoplasm. RE2746, no gene assigned.
- melatonin + H2O <=> 6-Hydroxymelatonin + 2 H+ in the cytoplasm. RE2426, no gene assigned.
- 4 H+ + 4 superoxide + 3 melatonin <=> 3 Formyl-N-acetyl-5-methoxykynurenamine + 2 H2O in the cytoplasm. RE2439, no gene assigned.
- Hydrogen peroxide + 2 Formyl-N-acetyl-5-methoxykynurenamine <=> CO2 + H+ + 2 N-acetyl-5-methoxykynuramine + Formate in the cytoplasm. RE2440, no gene assigned.
- 2-aminomuconic 6-semialdehyde <=> H+ + Picolinic acid + H2O in the cytoplasm. RE0549, no gene assigned.
- Reduced glutathione + 3-hydroxykynurenine-O-beta-D-glucoside <=> glutathionyl-3-hydroxykynurenine glucoside + H2O in the cytoplasm. RE2443, no gene assigned.
- H+ + NADH + 3-hydroxykynurenine-O-beta-D-glucoside <=> NAD+ + 4-(2-amino-3-hydroxyphenyl)-4-oxobutanoic acid O-glucoside + Ammonium in the cytoplasm. RE2442, no gene assigned.
- 4-(2-aminophenyl)-2,4-dioxobutanoate => kynurenate + H2O in the cytoplasm. 4-(2-Aminophenyl)-2,4-dioxobutanoate dehydratase, no gene assigned.
- formaldehyde + serotonin(1+) <=> 6-hydroxy-1,2,3,4-tetrahydro-beta-carboline + H2O in the cytoplasm. RE2129, no gene assigned.
- tryptaminium + formaldehyde <=> 1,2,3,4-tetrahydro-beta-carboline + H2O in the cytoplasm. RE2128, no gene assigned.
- NADP+ + 5-hydroxytryptophol <=> H+ + (5-hydroxyindol-3-yl)acetaldehyde + NADPH in the cytoplasm. RE1711, no gene assigned.
- indole-3-acetate + S-Adenosyl-L-methionine => S-Adenosyl-L-homocysteine + methyl indole-3-acetate in the cytoplasm. RE2133 (EC 2.1.1.278), no gene assigned.
- 5-hydroxytryptophol + S-Adenosyl-L-methionine => S-Adenosyl-L-homocysteine + H+ + 5-methoxytryptophol in the cytoplasm. RE2562, no gene assigned.
- cis,cis-2-amino-3-(3-oxoprop-1-enyl)but-2-enedioate => H+ + quinolinate(2-) + H2O in the cytoplasm. Quinolinate Synthase (Eukaryotic), no gene assigned.
- N-formyl-L-kynurenine + H2O => L-kynurenine + H+ + Formate in the cytoplasm. N-Formyl-L-kynurenine amidohydrolase (EC 3.5.1.9), no gene assigned.
- D-Mannose + L-tryptophan <=> H2O + 1-(1,2,3,4,5-pentahydroxypent-1-yl)-1,2,3,4-tetrahydro-beta-carboline-3-carboxylate in the cytoplasm. RE2476, no gene assigned.
- Xanthurenic acid <=> H+ + oxoxanthurenate in the cytoplasm. RE2594, no gene assigned.
- beta-carboline + S-Adenosyl-L-methionine => S-Adenosyl-L-homocysteine + H+ + Harman in the cytoplasm. RE2477, no gene assigned.
- 3-hydroxykynurenine-O-beta-D-glucoside + 2-Oxoglutarate <=> xanthurenate-8-O-beta-D-glucoside + L-glutamate(1-) + H2O in the cytoplasm. RE2596, no gene assigned.
- Xanthurenic acid + H2O <=> 4-(2-Amino-3-hydroxyphenyl)-2,4-dioxobutanoate in the cytoplasm. Spontaneous reaction, no gene assigned.
- NAD+ + 2-aminomuconic 6-semialdehyde + H2O <=> 2 H+ + NADH + 2-aminomuconate(2-) in the cytoplasm. 2-Aminomuconate semialdehyde:NAD+ 6-oxidoreductase Tryptophan metabolism EC:1.2.1.32, no gene assigned.
- H+ + 2-aminomuconate(2-) + NADPH + H2O => NADP+ + 2-oxoadipate(2-) + Ammonium in the cytoplasm. 2-aminomuconate reductase (EC 1.5.1.-), no gene assigned.